KBase model GCF_000007005.1: Tyrosine metabolism
Organism: Saccharolobus solfataricus P2
5 reactions and 4 genes.
The model file names no subsystems; reactions are grouped by the subsystem or pathway that their identifiers have in BiGG, VMH, KEGG or MetaCyc, so a group may be only a fragment of its pathway.

reaction | equation | compartment | EC | gene rule | PMID
3-Hydroxyphenylacetate,NADH:oxygen oxidoreductase (3-hydroxylating) | NADH + O2 + H+ + 3-Hydroxyphenylacetate => H2O + NAD + Homoprotocatechuate | cytosol | 1.14.13.3, 1.14.14.9 | SSO_RS13270 and SSO_RS10015 | -
Tyramine:oxygen oxidoreductase(deaminating)(flavin-containing) | H2O + O2 + Tyramine => NH3 + H2O2 + 4-Hydroxyphenylacetaldehyde | cytosol | 1.4.3.21, 1.4.3.4, 1.4.3.6 | SSO_RS08205 | -
4-hydroxyphenylacetate,NADH:oxygen oxidoreductase (3-hydroxylating) | NADH + O2 + H+ + 4-Hydroxyphenylacetate => H2O + NAD + Homoprotocatechuate | cytosol | 1.14.13.3, 1.14.14.9 | SSO_RS13270 and SSO_RS10015 | -
5-Oxopent-3-ene-1,2,5-tricarboxylate carboxy-lyase | H+ + 5-Carboxy-2-oxohept-3-enedioate => CO2 + 2-Hydroxyhepta-2,4-dienedioate | cytosol | 4.1.1.68 | SSO_RS13445 | -
rxn02885 | 2-Hydroxyhepta-2,4-dienedioate => 2-Oxohept-3-enedioate | cytosol | 5.3.2.M1, 5.3.3.- | SSO_RS13445 | -

Genes: SSO_RS13445, SSO_RS13270, SSO_RS10015, SSO_RS08205